Path2Models BMID000000141676: Ubiquinone and other terpenoid-quinone biosynthesis
Organism: Pasteurella multocida (strain Pm70)
28 reactions and 19 genes.
The model assigns no subsystems; reactions are grouped by the KEGG pathway of their KEGG reaction, so a group may be only a fragment of its pathway. Arrows are two-way because the pipeline did not curate directions.

1. 4-(2-carboxyphenyl)-4-oxobutanoyl-CoA dehydratase (cyclizing), EC 4.1.3.36
   H2O + 1,4-dihydroxy-2-naphthoyl-CoA(4-) ⇌ H(+) + 4-(2'-carboxyphenyl)-4-oxobutyryl-CoA  (intracellular)
   Genes: PM1096

2. O-Succinylbenzoate:CoA ligase (AMP-forming), EC 6.2.1.26
   diphosphate(3-) + AMP + 4-(2'-carboxyphenyl)-4-oxobutyryl-CoA ⇌ CoA + 2-succinatobenzoate + ATP  (intracellular)
   Genes: PM0357

3. (1R,6R)-6-hydroxy-2-succinylcyclohexa-2,4-diene-1-carboxylate hydrolyase (2-succinylbenzoate-forming), EC 4.2.1.113
   2-succinatobenzoate + H2O ⇌ (1R,6R)-2-(3-carboxylatopropanoyl)-6-hydroxycyclohexa-2,4-diene-1-carboxylate  (intracellular)
   Genes: PM1094

4. 2-succinyl-6-hydroxy-2,4-cyclohexadiene-1-carboxylate synthase, EC 4.2.99.20
   (1R,6R)-2-(3-carboxylatopropanoyl)-6-hydroxycyclohexa-2,4-diene-1-carboxylate + pyruvate ⇌ 2-succinyl-5-enolpyruvyl-6-hydroxy-3-cyclohexene-1-carboxylate  (intracellular)
   Genes: PM0055

5. 2-succinyl-5-enolpyruvyl-6-hydroxy-3-cyclohexene-1-carboxylate synthase, EC 2.2.1.9
   H(+) + 2-oxoglutarate + isochorismate(2-) ⇌ CO(2) + 2-succinyl-5-enolpyruvyl-6-hydroxy-3-cyclohexene-1-carboxylate  (intracellular)
   Genes: PM0054

6. 4-hydroxy-3-polyprenylbenzoate carboxy-lyase, EC 4.1.1.-
   H(+) + 4-Hydroxy-3-polyprenylbenzoate ⇌ CO(2) + 2-Polyprenylphenol  (intracellular)
   Genes: PM0218 or PM0700

7. 2-polyprenylphenol,NADPH:oxygen oxidoreductase (6-hydroxylating)
   H2O + NADP(+) + 2-Polyprenyl-6-hydroxyphenol ⇌ H(+) + dioxygen + 2-Polyprenylphenol + NADPH  (intracellular)
   Genes: PM1688

8. R04987, EC 1.14.13.-
   3-(all-trans-octaprenyl)benzene-1,2-diol + H2O + NADP(+) ⇌ H(+) + 2-octaprenylphenol + dioxygen + NADPH  (intracellular)
   Genes: PM1688

9. 3-octaprenyl-4-hydroxybenzoate carboxy-lyase, EC 4.1.1.-
   H(+) + 4-hydroxy-3-octaprenylbenzoate ⇌ CO(2) + 2-octaprenylphenol  (intracellular)
   Genes: PM0218 or PM0700

10. all-trans-polyprenyl diphosphate:1,4-dihydroxy-2-naphthoate polyprenyltransferase, EC 2.5.1.74
   1,4-dihydroxy-2-naphthoate + all-trans-Octaprenyl diphosphate ⇌ diphosphate(3-) + CO(2) + 2-Demethylmenaquinone  (intracellular)
   Genes: PM1169

11. S-adenosyl-L-methione:demethylmenaquinone methyltransferase, EC 2.1.1.163
   H(+) + S-adenosyl-L-homocysteine + Menaquinone ⇌ S-adenosyl-L-methionine + 2-Demethylmenaquinone  (intracellular)
   Genes: PM1686

12. S-adenosyl-L-methionine:3-polyprenylcatechol 1-O-methyltransferase, EC 2.1.1.222
   H(+) + S-adenosyl-L-homocysteine + 2-Polyprenyl-6-methoxyphenol ⇌ S-adenosyl-L-methionine + 2-Polyprenyl-6-hydroxyphenol  (intracellular)
   Genes: PM0840

13. S-adenosyl-L-methionine:3-(all-trans-octaprenyl)benzene-1,2-diol 2-O-methyltransferase, EC 2.1.1.222, 2.1.1.64
   H(+) + 2-methoxy-6-(all-trans-octaprenyl)phenol + S-adenosyl-L-homocysteine ⇌ S-adenosyl-L-methionine + 3-(all-trans-octaprenyl)benzene-1,2-diol  (intracellular)
   Genes: PM0840

14. R08781, EC 2.1.1.114, 2.1.1.64
   S-adenosyl-L-homocysteine + Ubiquinone ⇌ S-adenosyl-L-methionine + 2-Polyprenyl-3-methyl-5-hydroxy-6-methoxy-1,4-benzoquinone  (intracellular)
   Genes: PM0840

15. R08775, EC 1.14.13.-
   H2O + NADP(+) + 2-Polyprenyl-3-methyl-5-hydroxy-6-methoxy-1,4-benzoquinone ⇌ H(+) + dioxygen + NADPH + 2-Polyprenyl-3-methyl-6-methoxy-1,4-benzoquinone  (intracellular)
   Genes: PM1002

16. R08774, EC 2.1.1.201
   S-adenosyl-L-homocysteine + 2-Polyprenyl-3-methyl-6-methoxy-1,4-benzoquinone ⇌ S-adenosyl-L-methionine + 2-Polyprenyl-6-methoxy-1,4-benzoquinone  (intracellular)
   Genes: PM1686

17. R08773, EC 1.14.13.-
   H2O + 2-Polyprenyl-6-methoxy-1,4-benzoquinone ⇌ dioxygen + 2-Polyprenyl-6-methoxyphenol  (intracellular)
   Genes: PM1725

18. R04989, EC 1.14.13.-
   2-methoxy-6-(all-trans-octaprenyl)phenol + dioxygen + NADPH ⇌ 6-methoxy-2-octaprenyl-1,4-benzoquinone + H2O + NADP(+)  (intracellular)
   Genes: PM1725

19. methyltransferase, EC 2.1.1.163, 2.1.1.201
   H(+) + S-adenosyl-L-homocysteine + 2-Octaprenyl-3-methyl-6-methoxy-1,4-benzoquinone ⇌ S-adenosyl-L-methionine + 6-methoxy-2-octaprenyl-1,4-benzoquinone  (intracellular)
   Genes: PM1686

20. R05614, EC 2.1.1.64
   H(+) + S-adenosyl-L-homocysteine + Ubiquinone-8 ⇌ S-adenosyl-L-methionine + 5-hydroxy-6-methoxy-3-methyl-2-octaprenyl-1,4-benzoquinone  (intracellular)
   Genes: PM0840

21. 2-Octaprenyl-3-methyl-6-methoxy-1,4-benzoquinone ,NADPH2:oxygen oxidoreductase, EC 1.14.13.-
   H2O + NADP(+) + 5-hydroxy-6-methoxy-3-methyl-2-octaprenyl-1,4-benzoquinone ⇌ H(+) + dioxygen + NADPH + 2-Octaprenyl-3-methyl-6-methoxy-1,4-benzoquinone  (intracellular)
   Genes: PM1002

22. R06859, EC 2.1.1.163
   H(+) + Phylloquinone + S-adenosyl-L-homocysteine ⇌ S-adenosyl-L-methionine + demethylphylloquinone  (intracellular)
   Genes: PM1686

23. R06858, EC 2.5.1.-
   1,4-dihydroxy-2-naphthoate + Phytyl diphosphate ⇌ diphosphate(3-) + CO(2) + demethylphylloquinone  (intracellular)
   Genes: PM1169

24. Polyisopentenylpyrolinate:4-hydroxybenzoate nonaprenyltransferase, EC 2.5.1.-, 2.5.1.39
   H(+) + diphosphate(3-) + 4-Hydroxy-3-polyprenylbenzoate ⇌ 4-hydroxybenzoate + all-trans-Polyprenyl diphosphate  (intracellular)
   Genes: PM1751

25. chorismate pyruvate-lyase (4-hydroxybenzoate-forming), EC 4.1.3.40
   4-hydroxybenzoate + pyruvate ⇌ chorismate(2-)  (intracellular)
   Genes: PM0918

26. chorismate hydroxymutase, EC 5.4.4.2, 5.4.99.6
   chorismate(2-) ⇌ isochorismate(2-)  (intracellular)
   Genes: PM0053

27. all-trans-octaprenyl-diphosphate:4-hydroxybenzoate 3-octaprenyltransferase, EC 2.5.1.-, 2.5.1.39
   4-hydroxybenzoate + all-trans-Octaprenyl diphosphate ⇌ diphosphate(3-) + 4-hydroxy-3-octaprenylbenzoate  (intracellular)
   Genes: PM1751

28. L-tyrosine:2-oxoglutarate aminotransferase, EC 2.6.1.1, 2.6.1.5, 2.6.1.57, 2.6.1.9
   2-oxoglutarate + L-tyrosine zwitterion ⇌ 3-(4-hydroxyphenyl)pyruvate + L-glutamate  (intracellular)
   Genes: PM0621 or PM0838 or PM1199

Genes: PM0055, PM1096, PM0357, PM1094, PM0054, PM0840, PM1688, PM0218, PM0700, PM0918, PM0053, PM1751, PM1686, PM1169, PM1725, PM1002, PM0621, PM0838, PM1199